bin_19_unicycler (gzampieri/coco_paper): genome-scale metabolic model of an organism or community that the file does not name
File bin_19_unicycler.xml in the GitHub repository gzampieri/coco_paper.
Description: This model was built with CarveMe version 1.4.1

The model has 1350 reactions, 1033 metabolites and 418 genes. Metabolites by compartment: cytosol 714, periplasm 189, extracellular space 130.
The model file names no subsystems; reactions are grouped by the subsystem or pathway that their identifiers have in BiGG, VMH, KEGG or MetaCyc, so a group may be only a fragment of its pathway.

Subsystems (reactions, genes):
- Exchange and demand reactions: 129, 0
- Glycerophospholipid metabolism: 117, 6
- Transport, Inner Membrane: 106, 21
- Cell Envelope Biosynthesis: 106, 28
- Cofactor and Prosthetic Group Biosynthesis: 101, 70
- Nucleotide Salvage Pathway: 83, 34
- Transport, Outer Membrane Porin: 63, 3
- Lipopolysaccharide Biosynthesis / Recycling: 57, 27
- Transport: 49, 28
- Alternate Carbon Metabolism: 47, 32
- Murein Recycling: 28, 11
- Transport, extracellular: 25, 8
- Membrane Lipid Metabolism: 23, 10
- Inorganic Ion Transport and Metabolism: 23, 4
- Purine and Pyrimidine Biosynthesis: 22, 19
- Transport, Outer Membrane: 20, 6
- Tyrosine, Tryptophan, and Phenylalanine Metabolism: 20, 13
- Methionine Metabolism: 16, 6
- Oxidative Phosphorylation: 15, 12
- Folate Metabolism: 15, 12
- Glycolysis / Gluconeogenesis: 15, 17
- Arginine and proline metabolism: 14, 8
- Fatty acid synthesis: 14, 4
- Murein Biosynthesis: 11, 5
- Threonine and Lysine Metabolism: 10, 7
- Reactions with no subsystem: 10, 6
- Glycine and Serine Metabolism: 9, 9
- Membrane Metabolism: 9, 0
- Pentose phosphate pathway: 9, 9
- Cysteine Metabolism: 8, 12
- Energy Metabolism: 8, 11
- Alanine and Aspartate Metabolism: 7, 8
- Aromatic Compounds Degradation, B Ketoadipate pathway: 6, 3
- Pyruvate metabolism: 6, 7
- Amino Acid Metabolism: 6, 4
- Nitrogen metabolism: 6, 4
- Anaplerotic Reactions: 6, 5
- NAD Metabolism: 6, 6
- Vitamins and Cofactor Biosynthesis: 5, 3
- Fatty Acid Metabolism: 5, 0
- Glutamate metabolism: 5, 4
- Histidine metabolism: 5, 4
- 4 hydroxyphenylacetate catabolism: 4, 1
- Lipids: 4, 5
- Nucleotide Metabolism: 4, 4
- Fatty Acid Degradation: 3, 2
- ATP-driven transport: 3, 2
- Butanoate metabolism: 3, 1
- Fatty acid activation: 3, 1
- Citric Acid Cycle: 3, 5
- Glycine, serine, alanine, and threonine metabolism: 3, 2
- Valine, leucine, and isoleucine metabolism: 3, 1
- Amino acids and related molecules: 3, 1
- Valine, leucine and isoleucine degradation: 3, 1
- Tyrosine metabolism: 2, 1
- Purine metabolism: 2, 1
- Aromatic Compound degradation: 2, 0
- Pyrimidine metabolism: 2, 2
- Folate biosynthesis: 2, 2
- Riboflavin metabolism: 2, 2
- Polyprenyl Metabolism: 2, 1
- Respiratory chain: 2, 3
- Glycine, serine and threonine metabolism: 2, 3
- Methylglyoxal Metabolism: 2, 2
- Central Metabolism: 2, 1
- Oxidoreduction of electron transfer metabolites: 2, 1
- Biomass and maintenance functions: 2, 3
- TCA cycle: 2, 1
- Respiration: 2, 1
- Benzoate degradation: 1, 1
- Urea cycle and metabolism of amino groups: 1, 0
- Aminosugars metabolism: 1, 0
- Nucleotides and nucleic acids: 1, 1
- Nucleotides: 1, 1
- Thiamine metabolism: 1, 1
- IMP Biosynthesis: 1, 2
- Stickland Reaction: 1, 0
- Ubiquinone Biosynthesis: 1, 1
- UTP/CTP de novo Synthesis: 1, 0
- Phenylacetyl-CoA pathway: 1, 1
- Pyrimidine catabolism: 1, 1
- Phosphate and sulfur: 1, 0
- Membrane bioenergetics: 1, 1
- One carbon pool by folate: 1, 2
- Calvin cycle/Pentose phosphate pathway: 1, 0
- Hydrogen production: 1, 1
- Nitrite metabolism: 1, 1
- Fatty acid elongation: 1, 3
- Anaplerotic Pathway: 1, 2
- Fructose and mannose metabolism: 1, 1
- Terpenoid backbone biosynthesis: 1, 1
- Photosynthesis: 1, 1
- Inositol phosphate metabolism: 1, 0
- Sulfur metabolism: 1, 0
- Wood Ljungadhl Pathway: 1, 0
- Nitrate Reduction Pathway: 1, 0
- ORN transport: 1, 1
- Phenylalanine metabolism: 1, 2
- Propanoate metabolism: 1, 1
- Glyoxylate and dicarboxylate metabolism: 1, 0
- Lipopolysaccharide biosynthesis: 1, 1
- Cofactor and Prosthetic Group Metabolism: 1, 3
- Tryptophan metabolism: 1, 1
- Aminosugar metabolism: 1, 1
- UREA CYCLE: 1, 0

Biomass reaction Biomass reaction: 0.000215957 10-Formyltetrahydrofolate + 0.497466 L-Alanine + 0.000215957 S-Adenosyl-L-methionine + 0.286451 L-Arginine + 0.233442 L-Asparagine + 0.233442 L-Aspartate + 52.4155 ATP + 0.00504062 Calcium + 0.00504062 Chloride + 0.000557809 Coenzyme A + 9.68419e-05 Co2+ + 0.129292 CTP + 0.000686609 Cu2+ + 0.0886878 L-Cysteine + 0.0253397 DATP + 0.0261638 DCTP + 0.0261638 DGTP + 0.0253397 DTTP + 0.000215957 Flavin adenine dinucleotide oxidized + 0.00650293 Fe2+ + 0.00756142 Fe3+ + 0.254849 L-Glutamine + 0.254849 L-Glutamate + 0.59329 Glycine + 0.208303 GTP + 47.0666 H2O + 0.0917461 L-Histidine + 0.281354 L-Isoleucine + 0.189029 Potassium + 0.436303 L-Leucine + 0.332324 L-Lysine + 0.148832 L-Methionine + 0.00840103 Magnesium + 0.000215957 5,10-Methylenetetrahydrofolate + 0.000669178 Mn2+ + 9.68419e-05 Menaquinol 8 + 0.00177318 Nicotinamide adenine dinucleotide + 0.000432883 Nicotinamide adenine dinucleotide phosphate + 0.179414 L-Phenylalanine + 0.214074 L-Proline + 0.000215957 Pyridoxal 5'-phosphate + 0.000215957 Riboflavin + 0.208977 L-Serine + 0.004201 Sulfate + 0.000215957 5,6,7,8-Tetrahydrofolate + 0.000215957 Thiamine diphosphate + 0.245675 L-Threonine + 0.0550478 L-Tryptophan + 0.133541 L-Tyrosine + 0.0968419 Undecaprenyl-diphospho-N-acetylmuramoyl-(N-acetylglucosamine)-L-ala-D-glu-meso-2,6-diaminopimeloyl-D-ala-D-ala + 0.139553 UTP + 0.409798 L-Valine + 0.000330231 Zinc => 52.2462 ADP + 52.2462 H+ + 52.242 Phosphate + 0.749462 Diphosphate